# Phosphatidylethanolamine Biosynthesis PE(20:5(5Z,8Z,11Z,14Z,17Z)/22:4(7Z,10Z,13Z,16Z)) (SMP0015629, PW016501)

Organism: Homo sapiens
Category: Metabolic

## Description
Phosphatidylethanolamines (PE) are a class of phospholipids that incorporate a phosphoric acid headgroup into a diacylglycerol backbone. They are the second most abundant phospholipid in eukaryotic cell membranes, and contrary to phosphatidylcholine, it is concentrated with phosphatidylserine in the cell membrane's inner leaflet. In Homo sapiens, there exist two phosphatidylethanolamine biosynthesis pathways. In the visualization, all enzymes that are dark green in colour are membrane-localized. The first pathway synthesizes phosphatidylethanolamine from ethanolamine via the Kennedy pathway. First, the cytosol-localized enzyme choline/ethanolamine kinase catalyzes the conversion of choline into phosphocholine. Second, choline-phosphate cytidylyltransferase, localized to the endoplasmic reticulum membrane, catalyzes the conversion of phosphocholine to CDP-choline. Last, choline/ethanolaminephosphotransferase catalyzes phosphatidylcholine biosynthesis from CDP-choline. It requires either magnesium or manganese ions as cofactors. Phosphatidylethanolamine is also synthesized from phosphatidylserine at the mitochondrial inner membrane by phosphatidylserine decarboxylase. Phosphatidylserine, itself, is synthesized using a base-exchange reaction with phosphatidylcholine. This reaction is catalyzed by phosphatidylserine synthase which is located in the endoplasmic reticulum membrane.

## Reactions
1. Ethanolamine + Adenosine triphosphate => Adenosine diphosphate + Hydrogen Ion + O-Phosphoethanolamine; catalysed by Choline kinase alpha (CHKA); EC 2.7.1.82
2. Cytidine triphosphate + O-Phosphoethanolamine => CDP-Ethanolamine + Pyrophosphate; catalysed by Ethanolamine-phosphate cytidylyltransferase (PCYT2); EC 2.7.7.14
3. CDP-Ethanolamine + DG(20:5(5Z,8Z,11Z,14Z,17Z)/22:4(7Z,10Z,13Z,16Z)/0:0) => Cytidine monophosphate + PE(20:5(5Z,8Z,11Z,14Z,17Z)/22:4(7Z,10Z,13Z,16Z)); catalysed by Choline/ethanolaminephosphotransferase 1 (CEPT1)
4. PC(20:5(5Z,8Z,11Z,14Z,17Z)/22:4(7Z,10Z,13Z,16Z)) + L-Serine => PS(20:5(5Z,8Z,11Z,14Z,17Z)/22:4(7Z,10Z,13Z,16Z)) + Choline; catalysed by Phosphatidylserine synthase 1 (PTDSS1); EC 2.7.8.-
5. PS(20:5(5Z,8Z,11Z,14Z,17Z)/22:4(7Z,10Z,13Z,16Z)) => PE(20:5(5Z,8Z,11Z,14Z,17Z)/22:4(7Z,10Z,13Z,16Z)) + Carbon dioxide; catalysed by Phosphatidylserine decarboxylase proenzyme (PISD)

## Linked pathways
Phosphatidylcholine Biosynthesis via PC(20:5(5Z,8Z,11Z,14Z,17Z)/22:4(7Z,10Z,13Z,16Z))

## Proteins
Phosphatidylserine synthase 1 (PTDSS1, P48651); Phosphatidylserine decarboxylase proenzyme (PISD, Q9UG56); Ethanolamine-phosphate cytidylyltransferase (PCYT2, Q99447); Choline/ethanolaminephosphotransferase 1 (CEPT1, Q9Y6K0); Choline kinase alpha (CHKA, P35790)

## Metabolites
Adenosine diphosphate; Adenosine triphosphate; CDP-Ethanolamine; Carbon dioxide; Choline; Cytidine monophosphate; Cytidine triphosphate; DG(20:5(5Z,8Z,11Z,14Z,17Z)/22:4(7Z,10Z,13Z,16Z)/0:0); Ethanolamine; Hydrogen Ion; L-Serine; O-Phosphoethanolamine; PC(20:5(5Z,8Z,11Z,14Z,17Z)/22:4(7Z,10Z,13Z,16Z)); PE(20:5(5Z,8Z,11Z,14Z,17Z)/22:4(7Z,10Z,13Z,16Z)); PS(20:5(5Z,8Z,11Z,14Z,17Z)/22:4(7Z,10Z,13Z,16Z)); Pyrophosphate

## References
PMID 22791820, PMID 10893425, PMID 19915674, PMID 1618328, PMID 16554811, PMID 15489334, PMID 9083101, PMID 14702039